One subsystem of 1134687.230 (emmamglass/ProbioticsAndWomensHealth), a genome-scale metabolic model of Klebsiella michiganensis: 96 reactions and 141 genes.
The model file names no subsystems; reactions are grouped by the subsystem or pathway that their identifiers have in BiGG, VMH, KEGG or MetaCyc, so a group may be only a fragment of its pathway.
Gene identifiers with a prefix, such as cst:CLOST_0588, appear to be sequence matches in KEGG and can belong to other species.

- XTP + H2O => XMP + PPi + 2 H+ in the cytosol. XTP pyrophosphohydrolase (EC 3.6.1.-, 3.6.1.19, 3.6.1.66), encoded by cst:CLOST_0588 or kox:KOX_02715.
- H2O + XMP => Xanthosine + Phosphate in the cytosol. Xanthosine 5'-Phosphate Phosphohydrolase (EC 3.1.3.5), encoded by koc:AB185_09110 or bih:BIP78_1623 or kox:KOX_01045 or kox:KOX_10270 or csh:Closa_3590 or fpla:A4U99_16375 or hip:CGSHiEE_04680 or koe:A225_0636 or bln:Blon_2163 or kox:KOX_13075.
- H2O + Xanthosine <=> D-Ribose + XAN in the cytosol. RXN0-363 (EC 3.2.2.1, 3.2.2.8), encoded by maru:FIU81_09755 or ppe:PEPE_0161.
- PRPP + XAN => PPi + H+ + XMP in the cytosol. Xmp:Pyrophosphate Phosphoribosyltransferase (EC 2.4.2.22, 2.4.2.8), encoded by kox:KOX_11750 or kox:KOX_11140 or paeu:BN889_05176.
- ATP + NH3 + XMP => PPi + AMP + 3 H+ + GMP in the cytosol. Gmp Synthetase (EC 6.3.4.1, 6.3.5.2), encoded by koc:AB185_15215 or kox:KOX_27215 or koc:AB185_22505.
- H2O + GMP <=> Guanosine + Phosphate in the cytosol. 5'-AMP nucleotidase (EC 3.1.3.5), encoded by koc:AB185_09110 or bih:BIP78_1623 or kox:KOX_01045 or kox:KOX_10270 or csh:Closa_3590 or fpla:A4U99_16375 or hip:CGSHiEE_04680 or koe:A225_0636 or bln:Blon_2163 or kox:KOX_13075.
- H2O + Guanosine <=> Guanine + beta-D-Ribofuranose in the cytosol. Guanosine ribohydrolase (EC 3.2.2.1), encoded by maru:FIU81_09755 or ppe:PEPE_0161.
- PRPP + Guanine => PPi + H+ + GMP in the cytosol. Diphosphate 5-Phospho-Alpha-D-Ribosyltransferase (EC 2.4.2.22, 2.4.2.7, 2.4.2.8), encoded by kox:KOX_11750 or kox:KOX_11140 or paeu:BN889_05176 or syf:Synpcc7942_2454 or kox:KOX_13025.
- ATP + H+ + GMP <=> ADP + GDP in the cytosol. Guanylate Kinase (EC 2.7.4.8), encoded by kox:KOX_06000.
- ATP + Guanosine <=> ADP + H+ + GMP in the cytosol. ATP:guanosine 5'-phosphotransferase (EC 2.7.1.73), encoded by kox:KOX_13060.
- NADPH + 2 H+ + GMP => NADP + NH3 + IMP in the cytosol. Inosine-5'-Phosphate:Nadp+ Oxidoreductase (Aminating) (EC 1.6.6.8, 1.7.1.7), encoded by kox:KOX_10990.
- H2O + IMP <=> Inosine + Phosphate in the cytosol. 5'-AMP nucleotidase (EC 3.1.3.5, 3.1.3.99), encoded by koc:AB185_09110 or bih:BIP78_1623 or kox:KOX_01045 or kox:KOX_10270 or csh:Closa_3590 or fpla:A4U99_16375 or hip:CGSHiEE_04680 or koe:A225_0636 or bln:Blon_2163 or kox:KOX_13075.
- H2O + Inosine <=> HYXN + beta-D-Ribofuranose in the cytosol. Inosinase (EC 3.2.2.1, 3.2.2.2), encoded by maru:FIU81_09755 or ppe:PEPE_0161.
- H2O + H+ + Adenine <=> HYXN + NH3 in the cytosol. Adenine aminohydrolase (EC 3.5.4.2), encoded by kll:BJF97_19715 or acin:CBP34_04590.
- H2O + NAD + HYXN <=> NADH + H+ + XAN in the cytosol. Hypoxanthine:Nad+ Oxidoreductase (EC 1.17.1.4), encoded by bce:BC3165.
- H2O + NAD + XAN <=> Urate + NADH + H+ in the cytosol. Xanthine Dehydrogenase (EC 1.1.1.204, 1.17.1.4), encoded by bce:BC3165.
- NADH + O2 + H+ + Urate => 5-Hydroxyisourate + H2O + NAD in the cytosol. Urate,Nadh:Oxygen Oxidoreductase (5-Hydroxyisourate Forming) (EC 1.14.13.113), encoded by kox:KOX_16735 or kgy:EHF36_08190.
- H2O + 5-Hydroxyisourate <=> H+ + 5-Hydroxy-2-oxo-4-ureido-2,5-dihydro-1H-imidazole-5-carboxylate in the cytosol. Hydroxyisourate Hydrolase (EC 3.5.2.17), encoded by kox:KOX_16750 or kox:KOX_23355.
- 5-Hydroxy-2-oxo-4-ureido-2,5-dihydro-1H-imidazole-5-carboxylate + H+ => Allantoin + CO2 in the cytosol. Allantoin Synthetase (EC 4.1.1.-), encoded by kom:HR38_15265.
- Allantoin <=> (R)-Allantoin in the cytosol. (S)(+)-Allantoin racemase (EC 5.1.99.3), encoded by kom:HR38_15290.
- Ribose 1-phosphate + XAN => Phosphate + Xanthosine in the cytosol. Xanthosine:Orthophosphate Ribosyltransferase (EC 2.4.2.-, 2.4.2.1), encoded by kox:KOX_26800 or kox:KOX_10320 or cyo:CD187_14930 or apv:Apar_0977 or kox:KOX_12425.
- PRPP + HYXN => PPi + H+ + IMP in the cytosol. Hypoxanthine Phosphoribosyltransferase (EC 2.4.2.8), encoded by kox:KOX_11140 or paeu:BN889_05176.
- GTP + L-Aspartate + IMP => Phosphate + GDP + 2 H+ + Adenylosuccinate in the cytosol. ADENYLOSUCCINATE-SYNTHASE-RXN (EC 6.3.4.4), encoded by kox:KOX_08870.
- Adenylosuccinate <=> AMP + Fumarate in the cytosol. 6-N-(1,2-dicarboxyethyl)AMP AMP-lyase (EC 4.3.2.2), encoded by psts:E05_36400 or koc:AB185_24605 or ree:electrica_01735.
- SAICAR <=> AICAR + Fumarate in the cytosol. 6-N-(1,2-Dicarboxyethyl)Amp Amp-Lyase (EC 4.3.2.2), encoded by psts:E05_36400 or koc:AB185_24605 or ree:electrica_01735.
- 10-Formyltetrahydrofolate + AICAR <=> FAICAR + Tetrahydrofolate in the cytosol. 10-Formyltetrahydrofolate:5'-phosphoribosyl-5-amino-4- (EC 2.1.2.3), encoded by koc:AB185_05585.
- 10-Formyltetrahydrofolate + GAR <=> H+ + Tetrahydrofolate + N-Formyl-GAR in the cytosol. Phosphoribosylglycinamide Formyltransferase (EC 2.1.2.2), encoded by kox:KOX_27160 or koe:A225_3661.
- H2O + ATP + L-Glutamine + N-Formyl-GAR => 5'-Phosphoribosylformylglycinamidine + ADP + Phosphate + L-Glutamate + H+ in the cytosol. Phosphoribosylformylglycinamidine Synthase (EC 6.3.5.3), encoded by koc:AB185_14505 or hco:LOKO_01542.
- ATP + 5'-Phosphoribosylformylglycinamidine <=> AIR + ADP + Phosphate + H+ in the cytosol. Phosphoribosylformylglycinamidine Cyclo-Ligase (EC 6.3.3.1), encoded by kom:HR38_25315.
- ATP + H2CO3 + AIR => 5-phosphoribosyl-5-carboxyaminoimidazole + ADP + Phosphate + 2 H+ in the cytosol. 5-Amino-1-(5-Phospho-D-Ribosyl)Imidazole:Carbon-Dioxide Ligase (Adp-Forming) (EC 6.3.4.18), encoded by kox:KOX_13195.
- FAICAR => H2O + IMP in the cytosol. IMP 1,2-hydrolase (decyclizing) (EC 2.1.2.3, 3.5.4.10), encoded by koc:AB185_05585.
- H2O + NAD + IMP <=> NADH + H+ + XMP in the cytosol. IMP dehydrogenase (EC 1.1.1.205), encoded by kpu:KP1_4087 or cbla:CBLAS_0458.
- H2O + ATP + L-Glutamine + XMP => PPi + AMP + L-Glutamate + 3 H+ + GMP in the cytosol. GMP synthase (EC 6.3.5.2), encoded by koc:AB185_15215 or kox:KOX_27215 or koc:AB185_22505.
- ATP + Inosine <=> ADP + H+ + IMP in the cytosol. Inosine Kinase (EC 2.7.1.73), encoded by kox:KOX_13060.
- HYXN + Ribose 1-phosphate => Phosphate + Inosine in the cytosol. Inosine:Phosphate Alpha-D-Ribosyltransferase (EC 2.4.2.1, 2.4.2.15), encoded by kox:KOX_10320 or cyo:CD187_14930 or apv:Apar_0977 or kox:KOX_12425.
- H2O + H+ + Adenosine <=> NH3 + Inosine in the cytosol. Adenosine Deaminase (EC 3.5.4.4), encoded by kom:HR38_20250.
- HYXN + deoxyribose-1-phosphate => Phosphate + Deoxyinosine in the cytosol. Deoxyinosine:orthophosphate ribosyltransferase (EC 2.4.2.1, 2.4.2.4), encoded by kox:KOX_10320 or cyo:CD187_14930 or apv:Apar_0977.
- H2O + H+ + Deoxyadenosine <=> Deoxyinosine + NH3 in the cytosol. Deoxyadenosine Aminohydrolase (EC 3.5.4.4), encoded by kom:HR38_20250.
- H2O + Adenosine <=> Adenine + beta-D-Ribofuranose in the cytosol. N-Ribosyladenine Ribohydrolase (EC 3.2.2.1, 3.2.2.7), encoded by maru:FIU81_09755 or ppe:PEPE_0161.
- H2O + AMP <=> alpha-D-Ribose 5-phosphate + Adenine in the cytosol. Amp Phosphoribohydrolase (EC 3.2.2.4), encoded by kox:KOX_24315 or kox:KOX_01220.
- PRPP + Adenine => PPi + AMP + H+ in the cytosol. ADENPRIBOSYLTRAN-RXN (EC 2.4.2.7, 2.4.2.8), encoded by kox:KOX_11140 or paeu:BN889_05176 or syf:Synpcc7942_2454 or kox:KOX_13025.
- Phosphate + Adenosine <=> Adenine + Ribose 1-phosphate in the cytosol. Purine Nucleoside Phosphorylase (EC 2.4.2.1), encoded by kox:KOX_10320 or cyo:CD187_14930 or apv:Apar_0977 or kox:KOX_12425.
- Adenine + deoxyribose-1-phosphate => Phosphate + Deoxyadenosine in the cytosol. Deoxyadenosine:orthophosphate ribosyltransferase (EC 2.4.2.1), encoded by kox:KOX_10320 or cyo:CD187_14930 or apv:Apar_0977.
- Guanine + Ribose 1-phosphate => Phosphate + Guanosine in the cytosol. Purine Nucleoside Phosphorylase (EC 2.4.2.1, 2.4.2.15), encoded by kox:KOX_10320 or cyo:CD187_14930 or apv:Apar_0977 or kox:KOX_12425.
- H2O + H+ + Guanine => NH3 + XAN in the cytosol. Guanine Deaminase (EC 3.5.4.3), encoded by kll:BJF97_11030 or bos:BSY19_1804.
- Guanine + deoxyribose-1-phosphate => Phosphate + Deoxyguanosine in the cytosol. Deoxyguanosine:orthophosphate ribosyltransferase (EC 2.4.2.1, 2.4.2.4), encoded by kox:KOX_10320 or cyo:CD187_14930 or apv:Apar_0977.
- H2O + dGTP <=> Deoxyguanosine + H+ + Triphosphate in the cytosol. dGTP triphosphohydrolase (EC 3.1.5.1), encoded by kox:KOX_11400.
- GTP + H2O => GMP + PPi + 2 H+ in the cytosol. GTP diphosphohydrolase (diphosphate-forming) (EC 3.6.1.19, 3.6.1.8), encoded by cst:CLOST_0588 or kox:KOX_01150 or kox:KOX_02715.
- APS + PPi => Sulfate + ATP in the cytosol. Sulfate Adenylyltransferase (EC 2.7.7.4), encoded by alus:STSP2_00020 or lse:F1C12_08755 or mee:DA075_27050 or rpe:RPE_1761 or kox:KOX_01085 or nio:NITINOP_1277 or fpla:A4U99_03100 or sno:Snov_3279 or kox:KOX_01080 or actp:B6G06_02445 or mtea:DK419_27425 or bju:BJ6T_83700.
- ATP + APS <=> 3-phosphoadenylylsulfate + ADP + H+ in the cytosol. Adenylylsulfate Kinase (EC 2.7.1.25), encoded by alus:STSP2_00020 or rpe:RPE_1761 or nio:NITINOP_1277 or kox:KOX_01075 or fpla:A4U99_03100 or sno:Snov_3279 or bju:BJ6T_83700.
- 5'-Phosphoribosyl-4-carboxy-5-aminoimidazole => 5-phosphoribosyl-5-carboxyaminoimidazole + H+ in the cytosol. 5-carboxyamino-1-(5-phospho-D-ribosyl)imidazole carboxymutase (EC 5.4.99.18), encoded by koc:AB185_29020.
- (S)-(+)-allantoin + H2O => Allantoate + H+ in the cytosol. Allantoinase (EC 3.5.2.5), encoded by lpc:LPC_1066 or kom:HR38_15295.
- H2O + 2 H+ + Allantoate <=> Ureidoglycine + CO2 + NH3 in the cytosol. Allantoate deiminase (EC 3.5.3.9), encoded by kok:KONIH1_10830.
- GDP + trdrd <=> dGDP + H2O + trdox in the cytosol. 2'-Deoxyguanosine 5'-diphosphate:oxidized-thioredoxin (EC 1.17.4.1), encoded by kox:KOX_26140 or mkr:MKOR_38700 or koc:AB185_15965 or mmc:Mmcs_1085 or kok:KONIH1_22735 or kox:KOX_00445 or jpo:G7058_09485.
- Phosphoenolpyruvate + H+ + dGDP <=> Pyruvate + dGTP in the cytosol. dATP:pyruvate O2-phosphotransferase (EC 2.7.1.40), encoded by kox:KOX_22750 or koc:AB185_17975.
- GDP + Phosphoenolpyruvate + H+ <=> Pyruvate + GTP in the cytosol. GTP:pyruvate 2-O-phosphotransferase (EC 2.7.1.40), encoded by kox:KOX_22750 or koc:AB185_17975.
- Phosphoenolpyruvate + H+ + dADP <=> dATP + Pyruvate in the cytosol. dATP:pyruvate 2-O-phosphotransferase (EC 2.7.1.40), encoded by kox:KOX_22750 or koc:AB185_17975.
- ATP + dADP <=> ADP + dATP in the cytosol. Dadp Phosphotransferase (EC 2.7.4.6), encoded by koe:A225_4373.
- dGTP + H2O => dGMP + PPi + 2 H+ in the cytosol. 2'-Deoxyguanosine 5'-triphosphate diphosphohydrolase (EC 3.6.1.-, 3.6.1.19), encoded by cst:CLOST_0588 or kox:KOX_02715.
- H2O + dGMP => Deoxyguanosine + Phosphate in the cytosol. 2'-Deoxyguanosine 5'-monophosphate phosphohydrolase (EC 3.1.3.5), encoded by koc:AB185_09110 or bih:BIP78_1623 or kox:KOX_01045 or kox:KOX_10270 or csh:Closa_3590 or fpla:A4U99_16375 or hip:CGSHiEE_04680 or koe:A225_0636 or bln:Blon_2163 or kox:KOX_26410 or kox:KOX_13075.
- ATP + H+ + dGMP <=> ADP + dGDP in the cytosol. Dgmp Phosphotransferase (EC 2.7.4.12, 2.7.4.8), encoded by kox:KOX_06000.
- ATP + dGDP <=> ADP + dGTP in the cytosol. Dgdp Phosphotransferase (EC 2.7.4.6), encoded by koe:A225_4373.
- ADP + trdrd <=> dADP + H2O + trdox in the cytosol. 2'-Deoxyadenosine 5'-diphosphate:oxidized-thioredoxin (EC 1.17.4.1), encoded by kox:KOX_26140 or mkr:MKOR_38700 or koc:AB185_15965 or mmc:Mmcs_1085 or kok:KONIH1_22735 or kox:KOX_00445 or jpo:G7058_09485.
- dAMP + ATP + H+ <=> ADP + dADP in the cytosol. Atp:Damp Phosphotransferase (EC 2.7.4.11, 2.7.4.3), encoded by kox:KOX_13050.
- ATP + APS => Sulfate + H+ + AppppA in the cytosol. APS:ATP adenylyltransferase (EC 2.7.7.53), encoded by tgy:X802_03420 or pace:A6070_07630.
- AppppA + H2O <=> 2 ADP in the cytosol. Bis(5'-Nucleosyl)-Tetraphosphatase (Symmetrical) (EC 3.6.1.41), encoded by kox:KOX_10685 or pap:PSPA7_0734.
- H2O + AppppA <=> ATP + AMP + H+ in the cytosol. P1,P4-Bis(5'-Adenosyl)-Tetraphosphate Adenylohydrolase (EC 3.6.1.17, 3.6.1.61), encoded by mhd:Marky_0630.
- ATP + ADP => Phosphate + H+ + AppppA in the cytosol. ADP:ATP adenylyltransferase (EC 2.7.7.53), encoded by tgy:X802_03420 or pace:A6070_07630.
- H2O + ATP => ADP + Phosphate + H+ in the cytosol. 3.6.4.9-RXN (EC 3.6.1.15, 3.6.1.3, 3.6.1.5), encoded by gps:C427_1952 or gms:SOIL9_02260 or tbh:Tbon_13210 or kox:KOX_01150 or cmq:B840_02390 or kok:KONIH1_07055 or saf:SULAZ_1426 or hha:Hhal_2185 or eav:EH197_20345.
- IDP + ATP <=> ADP + ITP in the cytosol. ATP:IDP phosphotransferase (EC 2.7.4.6), encoded by koe:A225_4373.
- ITP + H2O => IMP + PPi + 2 H+ in the cytosol. Inosine 5'-triphosphate pyrophosphohydrolase (EC 3.6.1.-, 3.6.1.19, 3.6.1.8), encoded by cst:CLOST_0588 or kox:KOX_01150 or kox:KOX_02715.
- =>. ATP:ADP phosphatransferase, encoded by koe:A225_4373. Closed in the default model.
- ATP + GDP <=> ADP + GTP in the cytosol. Gdp Phosphotransferase (EC 2.7.4.6), encoded by koe:A225_4373.
- dIDP + ATP <=> dITP + ADP in the cytosol. Atp:Didp Phosphotransferase (EC 2.7.4.6), encoded by koe:A225_4373.
- dITP + H2O => dIMP + PPi + 2 H+ in the cytosol. 2'-Deoxyinosine-5'-triphosphate pyrophosphohydrolase (EC 3.6.1.-, 3.6.1.19), encoded by cst:CLOST_0588 or kox:KOX_02715.
- ATP => cAMP + PPi + H+ in the cytosol. Adenylate Cyclase, Nucleus (EC 4.6.1.1), encoded by lep:Lepto7376_4199 or sulr:B649_05835 or emx:FKV68_21460 or rrs:RoseRS_2694 or kox:KOX_07630 or pagh:NIES204_15060 or bof:FQV39_14950 or rga:RGR602_PC00371 or arp:NIES39_E02730 or dpr:Despr_0723 or rhl:LPU83_pLPU83d0820 or moc:BB934_03380 or len:LEP3755_10520 or oac:Oscil6304_5106 or rsi:Runsl_2787 or ter:Tery_3412 or dsf:UWK_00157 or mpro:BJP34_29000 or fri:FraEuI1c_6737 or cyt:cce_4928.
- H2O + cAMP => AMP + H+ in the cytosol. Adenosine 3',5'-Phosphate 5'-Nucleotidohydrolase, Nucleus (EC 3.1.4.17, 3.1.4.53), encoded by eio:H9L01_08020 or fsy:FsymDg_3445 or koc:AB185_10820 or kox:KOX_09415.
- GTP => cGMP + PPi + H+ in the cytosol. Guanylate Cyclase, Nucleus (EC 4.6.1.1, 4.6.1.2), encoded by lep:Lepto7376_4199 or sulr:B649_05835 or emx:FKV68_21460 or rrs:RoseRS_2694 or kox:KOX_07630 or pagh:NIES204_15060 or bof:FQV39_14950 or rga:RGR602_PC00371 or arp:NIES39_E02730 or dpr:Despr_0723 or rhl:LPU83_pLPU83d0820 or moc:BB934_03380 or len:LEP3755_10520 or oac:Oscil6304_5106 or rsi:Runsl_2787 or ter:Tery_3412 or dsf:UWK_00157 or mpro:BJP34_29000 or fri:FraEuI1c_6737 or cyt:cce_4928.
- H2O + L-Glutamine + PRPP => 5-Phosphoribosylamine + PPi + L-Glutamate + H+ in the cytosol. Glutamine Ribosylpyrophosphate 5-Phosphate Amidotransferase (EC 2.4.2.14), encoded by kox:KOX_26550.
- ATP + Glycine + 5-Phosphoribosylamine => ADP + Phosphate + H+ + GAR in the cytosol. Phosphoribosylglycinamide Synthetase (EC 6.3.4.13), encoded by koc:AB185_05590.
- ATP + AMP + H+ <=> 2 ADP in the cytosol. Adenylokinase (EC 2.7.4.3), encoded by kox:KOX_13050.
- H2O + AMP => Adenosine + Phosphate in the cytosol. 5'-Nucleotidase (EC 3.1.3.5), encoded by koc:AB185_09110 or bih:BIP78_1623 or kox:KOX_01045 or kox:KOX_10270 or csh:Closa_3590 or fpla:A4U99_16375 or hip:CGSHiEE_04680 or koe:A225_0636 or bln:Blon_2163 or kox:KOX_13075.
- H2O + dAMP => Deoxyadenosine + Phosphate in the cytosol. 2'-Deoxyadenosine 5'-monophosphate phosphohydrolase (EC 3.1.3.5), encoded by koc:AB185_09110 or bih:BIP78_1623 or kox:KOX_01045 or kox:KOX_10270 or csh:Closa_3590 or fpla:A4U99_16375 or hip:CGSHiEE_04680 or koe:A225_0636 or bln:Blon_2163 or kox:KOX_26410 or kox:KOX_13075.
- ADPribose + H2O => AMP + 2 H+ + ribose-5-phosphate in the cytosol. Adp-Ribose Pyrophosphatase (EC 3.6.1.-, 3.6.1.13, 3.6.1.21), encoded by koe:A225_5393 or eae:EAE_06690 or kox:KOX_02975 or ret:RHE_CH01485.
- 2',3'-Cyclic GMP + H2O <=> Gp + H+ in the cytosol. 2',3'-Cyclic GMP 3'-nucleotidohydrolase (EC 3.1.4.16), encoded by kll:BJF97_03440.
- H2O + Gp => Phosphate + Guanosine in the cytosol. 3'-nucleotidase (GMP) (EC 3.1.3.6), encoded by kll:BJF97_03440.
- 2',3'-Cyclic AMP + H2O <=> 3'-AMP + H+ in the cytosol. 2',3'-Cyclic AMP 3'-nucleotidohydrolase (EC 3.1.4.16), encoded by kll:BJF97_03440.
- H2O + 3'-AMP => Phosphate + Adenosine in the cytosol. 3'-Adenosine monophosphate phosphohydrolase (EC 3.1.3.6), encoded by kll:BJF97_03440.
- ATP + GTP <=> Guanosine 5'-triphosphate,3'-diphosphate + AMP + 2 H+ in the cytosol. Gtp Diphosphokinase (EC 2.7.6.5), encoded by koe:A225_5672 or kox:KOX_01155.
- H2O + Guanosine 5'-triphosphate,3'-diphosphate => Phosphate + H+ + Guanosine 3',5'-bis(diphosphate) in the cytosol. Guanosine-5'-Triphosphate,3'-Diphosphate Pyrophosphatase (EC 3.6.1.11, 3.6.1.40), encoded by cthi:THC_1650 or kox:KOX_07535 or tid:Thein_0147 or kox:KOX_27190.
- Guanosine 3',5'-bis(diphosphate) + H2O => PPi + GDP in the cytosol. Guanosine-3',5'-bis(diphosphate) 3'-pyrophosphohydrolase (EC 3.1.7.2), encoded by koe:A225_5672.
- Oxamate + Carbamoylphosphate <=> Oxalurate + Phosphate in the cytosol. Carbamoyl-phosphate:oxamate carbamoyltransferase (EC 2.1.3.5), encoded by kox:KOX_16785.
- ATP + L-Aspartate + 5'-Phosphoribosyl-4-carboxy-5-aminoimidazole => ADP + Phosphate + 2 H+ + SAICAR in the cytosol. Phosphoribosylaminoimidazole-Succinocarboxamide Synthetase (EC 6.3.2.6), encoded by kox:KOX_27090.
- H2O + ATP => PPi + AMP + 2 H+ in the cytosol. ATP Pyrophosphatase (EC 3.6.1.8), encoded by kox:KOX_01150.
- ADP + 2 H+ + Carbamoylphosphate => ATP + CO2 + NH3 in the cytosol. ATP:carbamate phosphotransferase (EC 2.7.2.2), encoded by kox:KOX_23275.
- 5-Amino-4-imidazolecarboxyamide + PRPP => AICAR + PPi + H+ in the cytosol. 1-(5'-Phosphoribosyl)-5-Amino-4-Imidazolecarboxamide:Pyrophosphate Phosphoribosyltransferase (EC 2.4.2.7), encoded by syf:Synpcc7942_2454 or kox:KOX_13025.

Genes: cst:CLOST_0588, kox:KOX_02715, kox:KOX_01150, alus:STSP2_00020, lse:F1C12_08755, mee:DA075_27050, rpe:RPE_1761, kox:KOX_01085, nio:NITINOP_1277, fpla:A4U99_03100, sno:Snov_3279, kox:KOX_01080, actp:B6G06_02445, mtea:DK419_27425, bju:BJ6T_83700, kox:KOX_01075, koc:AB185_29020, kox:KOX_10685, pap:PSPA7_0734, lpc:LPC_1066, kom:HR38_15295, kox:KOX_26140, mkr:MKOR_38700, koc:AB185_15965, mmc:Mmcs_1085, kok:KONIH1_22735, kox:KOX_00445, jpo:G7058_09485, tgy:X802_03420, pace:A6070_07630, gps:C427_1952, gms:SOIL9_02260, tbh:Tbon_13210, cmq:B840_02390, kok:KONIH1_07055, saf:SULAZ_1426, hha:Hhal_2185, eav:EH197_20345, kox:KOX_22750, koc:AB185_17975, koe:A225_4373, lep:Lepto7376_4199, sulr:B649_05835, emx:FKV68_21460, rrs:RoseRS_2694, kox:KOX_07630, pagh:NIES204_15060, bof:FQV39_14950, rga:RGR602_PC00371, arp:NIES39_E02730, dpr:Despr_0723, rhl:LPU83_pLPU83d0820, moc:BB934_03380, len:LEP3755_10520, oac:Oscil6304_5106, rsi:Runsl_2787, ter:Tery_3412, dsf:UWK_00157, mpro:BJP34_29000, fri:FraEuI1c_6737, cyt:cce_4928, kox:KOX_11750, kox:KOX_11140, paeu:BN889_05176, syf:Synpcc7942_2454, kox:KOX_13025, kox:KOX_26550, kox:KOX_13050, mhd:Marky_0630, kox:KOX_27160, koe:A225_3661, koc:AB185_09110, bih:BIP78_1623, kox:KOX_01045, kox:KOX_10270, csh:Closa_3590, fpla:A4U99_16375, hip:CGSHiEE_04680, koe:A225_0636, bln:Blon_2163, kox:KOX_13075, kox:KOX_26410, psts:E05_36400, koc:AB185_24605, ree:electrica_01735, kox:KOX_24315, kox:KOX_01220, koc:AB185_14505, hco:LOKO_01542, koc:AB185_05585, koe:A225_5393, eae:EAE_06690, kox:KOX_02975, ret:RHE_CH01485, kll:BJF97_03440, kll:BJF97_19715, acin:CBP34_04590, kox:KOX_06000, bce:BC3165, koc:AB185_15215, kox:KOX_27215, koc:AB185_22505, eio:H9L01_08020, fsy:FsymDg_3445, koc:AB185_10820, kox:KOX_09415, kom:HR38_15265, kox:KOX_08870, koe:A225_5672, kox:KOX_01155, kox:KOX_16735, kgy:EHF36_08190, kox:KOX_16785, maru:FIU81_09755, ppe:PEPE_0161, kox:KOX_27090, kll:BJF97_11030, bos:BSY19_1804, kox:KOX_26800, kox:KOX_10320, cyo:CD187_14930, apv:Apar_0977, kox:KOX_12425, kox:KOX_11400, kom:HR38_25315, kpu:KP1_4087, cbla:CBLAS_0458, kox:KOX_23275, kom:HR38_20250, cthi:THC_1650, kox:KOX_07535, tid:Thein_0147, kox:KOX_27190, kox:KOX_13060, kox:KOX_10990, kox:KOX_16750, kox:KOX_23355, kok:KONIH1_10830, kom:HR38_15290, koc:AB185_05590, kox:KOX_13195

Subsystem: Purine metabolism